# Biosynthesis of secondary metabolites - Arthrobacter sp. YN (part 3 of 3)
KEGG pathway arn01110
Organism: Arthrobacter sp. YN (Prokaryotes > Bacteria > Actinomycetota > Arthrobacter)
The steps and any description are KEGG's general ones. This genome's genes are matched to them by orthology.
Only part of this genome's gene assignments is listed here.

[Further reactions]
- 2-Polyprenyl-6-methoxy-1,4-benzoquinone <=> 2-Polyprenyl-3-methyl-6-methoxy-1,4-benzoquinone. 2-Polyprenyl-6-methoxy-1,4-benzoquinone + S-Adenosyl-L-methionine <=> 2-Polyprenyl-3-methyl-6-methoxy-1,4-benzoquinone + S-Adenosyl-L-homocysteine (R08774). Catalysed by demethylmenaquinone methyltransferase / 2-methoxy-6-polyprenyl-1,4-benzoquinol methylase: CGK93_17630.
- D-Fructose 6-phosphate <=> D-Fructose 1,6-bisphosphate. ATP + D-Fructose 6-phosphate <=> ADP + D-Fructose 1,6-bisphosphate (R00756, EC 2.7.1.11). Catalysed by ATP-dependent phosphofructokinase / diphosphate-dependent phosphofructokinase: CGK93_16960.
- D-Fructose 1,6-bisphosphate <=> Glycerone phosphate + D-Glyceraldehyde 3-phosphate (R01068, EC 4.1.2.13). Catalysed by fructose-bisphosphate aldolase, class II: CGK93_02920, CGK93_07615.
- D-Glyceraldehyde 3-phosphate <=> Glycerone phosphate (R01015, EC 5.3.1.1). Catalysed by triosephosphate isomerase (TIM): CGK93_12190.
- D-Glyceraldehyde 3-phosphate <=> 3-Phospho-D-glyceroyl phosphate. D-Glyceraldehyde 3-phosphate + Orthophosphate + NAD+ <=> 3-Phospho-D-glyceroyl phosphate + NADH + H+ (R01061, EC 1.2.1.12). Catalysed by glyceraldehyde 3-phosphate dehydrogenase (phosphorylating): gap (CGK93_12180), gap (CGK93_13850).
- D-Glyceraldehyde 3-phosphate + D-Fructose 6-phosphate <=> D-Erythrose 4-phosphate + D-Xylulose 5-phosphate. D-Fructose 6-phosphate + D-Glyceraldehyde 3-phosphate <=> D-Erythrose 4-phosphate + D-Xylulose 5-phosphate (R01067, EC 2.2.1.1). Catalysed by transketolase: CGK93_10040, CGK93_10045, CGK93_12230.
- D-Glyceraldehyde 3-phosphate + Sedoheptulose 7-phosphate <=> D-Xylulose 5-phosphate + D-Ribose 5-phosphate. Sedoheptulose 7-phosphate + D-Glyceraldehyde 3-phosphate <=> D-Ribose 5-phosphate + D-Xylulose 5-phosphate (R01641, EC 2.2.1.1). Catalysed by transketolase: CGK93_10040, CGK93_10045, CGK93_12230.
- D-Ribose 5-phosphate <=> 5-Phospho-alpha-D-ribose 1-diphosphate. ATP + D-Ribose 5-phosphate <=> AMP + 5-Phospho-alpha-D-ribose 1-diphosphate (R01049, EC 2.7.6.1). Catalysed by ribose-phosphate pyrophosphokinase: CGK93_07050.
- D-Ribose 5-phosphate <=> D-Ribulose 5-phosphate (R01056, EC 5.3.1.6). Catalysed by ribose 5-phosphate isomerase B: CGK93_05740, CGK93_09915, CGK93_13730.
- D-Glyceraldehyde 3-phosphate + Sedoheptulose 7-phosphate <=> D-Erythrose 4-phosphate + D-Fructose 6-phosphate. Sedoheptulose 7-phosphate + D-Glyceraldehyde 3-phosphate <=> D-Erythrose 4-phosphate + D-Fructose 6-phosphate (R08575, EC 2.2.1.2). Catalysed by transaldolase: tal (CGK93_12225).
- D-Fructose 6-phosphate <=> D-Fructose 1,6-bisphosphate. D-Fructose 1,6-bisphosphate + H2O <=> D-Fructose 6-phosphate + Orthophosphate (R00762, EC 3.1.3.11). Catalysed by fructose-1,6-bisphosphatase II: glpX (CGK93_06860).
- D-Fructose 6-phosphate <=> D-Fructose 1,6-bisphosphate. Diphosphate + D-Fructose 6-phosphate <=> Orthophosphate + D-Fructose 1,6-bisphosphate (R00764, EC 2.7.1.90). Catalysed by ATP-dependent phosphofructokinase / diphosphate-dependent phosphofructokinase: CGK93_16960.
- 2-Oxoadipate <=> Glutaryl-CoA. 2-Oxoadipate + CoA + NAD+ <=> Glutaryl-CoA + CO2 + NADH + H+ (R01933, EC 1.2.1.-). Catalysed by dihydrolipoyl dehydrogenase: lpdA.
- Glutaryl-CoA <=> Crotonoyl-CoA. Glutaryl-CoA + Electron-transferring flavoprotein <=> Crotonoyl-CoA + Reduced electron-transferring flavoprotein + CO2 (R02488, EC 1.3.8.6). Catalysed by glutaryl-CoA dehydrogenase: CGK93_02600, CGK93_03925, CGK93_04990, CGK93_07770, CGK93_17215.
- Deacetylcephalosporin C <=> Cephalosporin C. Cephalosporin C + H2O <=> Deacetylcephalosporin C + Acetate (R03062, EC 3.1.1.41). Catalysed by cephalosporin-C deacetylase: CGK93_18515.
- Indole <=> L-Tryptophan. L-Serine + Indole <=> L-Tryptophan + H2O (R00674, EC 4.2.1.20). Catalysed by tryptophan synthase alpha chain: CGK93_09655; tryptophan synthase beta chain: trpB.
- Urea <=> Urea-1-carboxylate. ATP + Urea + HCO3- <=> ADP + Orthophosphate + Urea-1-carboxylate (R00774, EC 6.3.4.6). Catalysed by urea/guanidine carboxylase: uca (CGK93_01135).
- Urea-1-carboxylate <=> CO2. Urea-1-carboxylate + H2O <=> 2 CO2 + 2 Ammonia (R00005, EC 3.5.1.54). Catalysed by allophanate hydrolase: atzF (CGK93_01130).
- Agmatine <=> N-Carbamoylputrescine. Agmatine + H2O <=> N-Carbamoylputrescine + Ammonia (R01416, EC 3.5.3.12). Catalysed by agmatine deiminase: CGK93_20110.
- Propanoyl-CoA <=> (S)-Methylmalonyl-CoA. ATP + Propanoyl-CoA + HCO3- <=> ADP + Orthophosphate + (S)-Methylmalonyl-CoA (R01859, EC 6.4.1.3). Catalysed by acetyl-CoA/propionyl-CoA/long-chain acyl-CoA carboxylase, biotin carboxylase, biotin carboxyl carrier protein: CGK93_00340, CGK93_07320.
- Prephenate <=> 3-(4-Hydroxyphenyl)pyruvate. Prephenate + NAD+ <=> 3-(4-Hydroxyphenyl)pyruvate + CO2 + NADH + H+ (R01728, EC 1.3.1.12). Catalysed by prephenate dehydrogenase: CGK93_08640.
- Isocitrate <=> Oxalosuccinate. Isocitrate + NADP+ <=> Oxalosuccinate + NADPH + H+ (R01899, EC 1.1.1.42). Catalysed by isocitrate dehydrogenase: CGK93_06345.
- Oxalosuccinate <=> 2-Oxoglutarate. Oxalosuccinate <=> 2-Oxoglutarate + CO2 (R00268, EC 1.1.1.42). Catalysed by isocitrate dehydrogenase: CGK93_06345.
- (S)-Malate <=> Oxaloacetate. (S)-Malate + Quinone <=> Oxaloacetate + Hydroquinone (R00361, EC 1.1.5.4). Catalysed by malate dehydrogenase (quinone): CGK93_14745.
- (S)-Malate <=> Fumarate. (S)-Malate <=> Fumarate + H2O (R01082, EC 4.2.1.2). Catalysed by fumarate hydratase, class II: aspA (CGK93_06845).
- D-Glucose 1-phosphate <=> alpha-D-Glucose 6-phosphate (R00959, EC 5.4.2.2). Catalysed by phosphoglucomutase: CGK93_00655.
- alpha-D-Glucose 6-phosphate <=> beta-D-Glucose 6-phosphate (R02739, EC 5.3.1.9). Catalysed by glucose-6-phosphate isomerase: CGK93_12220.
- beta-D-Glucose 6-phosphate <=> D-Glucono-1,5-lactone 6-phosphate. beta-D-Glucose 6-phosphate + NADP+ <=> D-Glucono-1,5-lactone 6-phosphate + NADPH + H+ (R02736, EC 1.1.1.363, 1.1.1.49). Catalysed by glucose-6-phosphate 1-dehydrogenase: CGK93_11200, CGK93_12215, CGK93_14440.
- D-Glucono-1,5-lactone 6-phosphate <=> 6-Phospho-D-gluconate. D-Glucono-1,5-lactone 6-phosphate + H2O <=> 6-Phospho-D-gluconate (R02035, EC 3.1.1.31). Catalysed by 6-phosphogluconolactonase: pgl (CGK93_12205).
- 6-Phospho-D-gluconate <=> D-Ribulose 5-phosphate. 6-Phospho-D-gluconate + NADP+ <=> D-Ribulose 5-phosphate + CO2 + NADPH + H+ (R01528, EC 1.1.1.44). Catalysed by 6-phosphogluconate dehydrogenase: gnd (CGK93_00025), CGK93_13895.
- 6-Phospho-D-gluconate <=> D-Ribulose 5-phosphate. 6-Phospho-D-gluconate + NAD+ <=> D-Ribulose 5-phosphate + CO2 + NADH + H+ (R10221, EC 1.1.1.343). Catalysed by 6-phosphogluconate dehydrogenase: gnd, CGK93_13895.
- beta-D-Glucose 6-phosphate <=> D-Glucono-1,5-lactone 6-phosphate. beta-D-Glucose 6-phosphate + NAD+ <=> D-Glucono-1,5-lactone 6-phosphate + NADH + H+ (R10907, EC 1.1.1.363). Catalysed by glucose-6-phosphate 1-dehydrogenase: CGK93_11200, CGK93_12215, CGK93_14440.
- alpha-D-Glucose 6-phosphate <=> beta-D-Fructose 6-phosphate (R02740, EC 5.3.1.9). Catalysed by glucose-6-phosphate isomerase: CGK93_12220.
- alpha-D-Glucose 6-phosphate <=> D-Fructose 6-phosphate (R13199, EC 5.3.1.9). Catalysed by glucose-6-phosphate isomerase: CGK93_12220.
- D-Glucose 1-phosphate <=> D-Glucose 6-phosphate (R08639, EC 5.4.2.2). Catalysed by phosphoglucomutase: CGK93_00655.
- D-Glucose 6-phosphate <=> D-Glucose. ATP + D-Glucose <=> ADP + D-Glucose 6-phosphate (R00299, EC 2.7.1.2). Catalysed by glucokinase: CGK93_04310, CGK93_07605, CGK93_08720, CGK93_20230, CGK93_22140.
- D-Gluconic acid <=> 6-Phospho-D-gluconate. ATP + D-Gluconic acid <=> ADP + 6-Phospho-D-gluconate (R01737, EC 2.7.1.12). Catalysed by gluconokinase: CGK93_15725.
- D-Glucose 6-phosphate <=> D-Fructose 6-phosphate (R00771, EC 5.3.1.9). Catalysed by glucose-6-phosphate isomerase: CGK93_12220.
- D-Glucose 6-phosphate <=> 1D-myo-Inositol 3-phosphate (R07324, EC 5.5.1.4). Catalysed by myo-inositol-1-phosphate synthase: CGK93_16530.
- 1D-myo-Inositol 3-phosphate <=> myo-Inositol. 1D-myo-Inositol 3-phosphate + H2O <=> myo-Inositol + Orthophosphate (R01187, EC 3.1.3.25). Catalysed by myo-inositol-1(or 4)-monophosphatase: CGK93_05375, CGK93_07475.
- myo-Inositol <=> 2,4,6/3,5-Pentahydroxycyclohexanone. myo-Inositol + NAD+ <=> 2,4,6/3,5-Pentahydroxycyclohexanone + NADH + H+ (R01183, EC 1.1.1.18). Catalysed by myo-inositol 2-dehydrogenase / D-chiro-inositol 1-dehydrogenase: CGK93_03590, CGK93_12770, CGK93_12780, CGK93_12830.
- Starch <=> D-Glucose 1-phosphate. Starch + Orthophosphate <=> Amylose + D-Glucose 1-phosphate (R02111, EC 2.4.1.1). Catalysed by glycogen phosphorylase: CGK93_04605.
- Starch <=> Maltose + Dextrin. Starch <=> Dextrin + Maltose (R02112, EC 3.2.1.1). Catalysed by alpha-amylase: CGK93_01350; maltose alpha-D-glucosyltransferase / alpha-amylase: treS (CGK93_04615).
- Maltodextrin <=> Maltose. Maltodextrin + H2O <=> Maltose (R11262, EC 3.2.1.1). Catalysed by alpha-amylase: CGK93_01350; maltose alpha-D-glucosyltransferase / alpha-amylase: treS.
- alpha,alpha-Trehalose <=> D-Glucose. alpha,alpha-Trehalose + Orthophosphate <=> D-Glucose + beta-D-Glucose 1-phosphate (R02727, EC 2.4.1.64). Catalysed by alpha,alpha-trehalose phosphorylase: CGK93_01750.
- L-Homoserine <=> O-Succinyl-L-homoserine. Succinyl-CoA + L-Homoserine <=> CoA + O-Succinyl-L-homoserine (R01777, EC 2.3.1.46). Catalysed by homoserine O-acetyltransferase/O-succinyltransferase: CGK93_07645.
- O-Succinyl-L-homoserine <=> Succinate + L-Cystathionine. O-Succinyl-L-homoserine + L-Cysteine <=> L-Cystathionine + Succinate (R03260, EC 2.5.1.48). Catalysed by cystathionine gamma-synthase: CGK93_04515, CGK93_17270.
- Succinate <=> Succinyl-CoA. ATP + Succinate + CoA <=> ADP + Orthophosphate + Succinyl-CoA (R00405, EC 6.2.1.5). Catalysed by succinyl-CoA synthetase alpha subunit: CGK93_05405; succinyl-CoA synthetase beta subunit: CGK93_05400.
- Succinate <=> Fumarate. Quinone + Succinate <=> Hydroquinone + Fumarate (R02164, EC 1.3.5.1). Catalysed by succinate dehydrogenase flavoprotein subunit: CGK93_03050, CGK93_06575; succinate dehydrogenase iron-sulfur subunit: CGK93_06570; succinate dehydrogenase cytochrome b subunit: sdhC (CGK93_06585).
- L-Threonine <=> Glycine. L-Threonine <=> Glycine + Acetaldehyde (R00751, EC 4.1.2.48). Catalysed by threonine aldolase: CGK93_09250.
- L-Threonine <=> 2-Oxobutanoate. L-Threonine <=> 2-Oxobutanoate + Ammonia (R00996, EC 4.3.1.19). Catalysed by threonine dehydratase: CGK93_06765, CGK93_20850.
- Penicillin <=> 6-Aminopenicillanate. Penicillin + H2O <=> Carboxylate + 6-Aminopenicillanate (R02170, EC 3.5.1.11). Catalysed by penicillin G amidase: CGK93_20540.
- Fe-coproporphyrin III <=> Coproporphyrin III. Fe-coproporphyrin III + 2 H+ <=> Coproporphyrin III + Fe2+ (R11329, EC 4.99.1.9). Catalysed by protoporphyrin/coproporphyrin ferrochelatase: CGK93_15880.
- Aminofructose 6-phosphate <=> Iminoerythrose 4-phosphate. Aminofructose 6-phosphate + D-Ribose 5-phosphate <=> Iminoerythrose 4-phosphate + Sedoheptulose 7-phosphate (R06590, EC 2.2.1.1). Catalysed by transketolase: CGK93_10040, CGK93_10045, CGK93_12230.
- Cadaverine <=> 5-Aminopentanal. Cadaverine + H2O + Oxygen <=> 5-Aminopentanal + Ammonia + Hydrogen peroxide (R06740, EC 1.4.3.21). Catalysed by primary-amine oxidase: CGK93_20330.
- AMP <=> ADP. ATP + AMP <=> 2 ADP (R00127, EC 2.7.4.3). Catalysed by adenylate kinase: CGK93_16725, CGK93_19255.
- IMP <=> 1-(5'-Phosphoribosyl)-5-formamido-4-imidazolecarboxamide. IMP + H2O <=> 1-(5'-Phosphoribosyl)-5-formamido-4-imidazolecarboxamide (R01127, EC 3.5.4.10). Catalysed by phosphoribosylaminoimidazolecarboxamide formyltransferase / IMP cyclohydrolase: CGK93_06330.
- Xanthosine 5'-phosphate <=> Xanthine. Xanthosine 5'-phosphate + Diphosphate <=> Xanthine + 5-Phospho-alpha-D-ribose 1-diphosphate (R02142, EC 2.4.2.8). Catalysed by hypoxanthine phosphoribosyltransferase: hpt (CGK93_00875).
- Xanthosine 5'-phosphate <=> Xanthosine. Xanthosine 5'-phosphate + H2O <=> Xanthosine + Orthophosphate (R02719, EC 3.1.3.5). Catalysed by 5'-nucleotidase: CGK93_02900.
- Xanthosine <=> Xanthine. Xanthosine + Orthophosphate <=> Xanthine + alpha-D-Ribose 1-phosphate (R02297, EC 2.4.2.1). Catalysed by purine-nucleoside phosphorylase: CGK93_07285.
- Sulfate <=> Adenylyl sulfate. ATP + Sulfate <=> Diphosphate + Adenylyl sulfate (R00529, EC 2.7.7.4). Catalysed by sulfate adenylyltransferase subunit 1: CGK93_17580; sulfate adenylyltransferase subunit 2: CGK93_17585.
- Ethanol <=> Acetaldehyde. Ethanol + NADP+ <=> Acetaldehyde + NADPH + H+ (R00746, EC 1.1.1.2). Catalysed by alcohol dehydrogenase (NADP+): CGK93_15240.
- Ethanol <=> Acetaldehyde. Ethanol + NAD+ <=> Acetaldehyde + NADH + H+ (R00754, EC 1.1.1.1). Catalysed by alcohol dehydrogenase, propanol-preferring: CGK93_17405, CGK93_20310.
- 5-Phosphoribosylamine <=> 5-Phospho-alpha-D-ribose 1-diphosphate. 5-Phosphoribosylamine + Diphosphate + L-Glutamate <=> L-Glutamine + 5-Phospho-alpha-D-ribose 1-diphosphate + H2O (R01072, EC 2.4.2.14). Catalysed by amidophosphoribosyltransferase: CGK93_19825.
- L-Leucine <=> 4-Methyl-2-oxopentanoate. L-Leucine + 2-Oxoglutarate <=> 4-Methyl-2-oxopentanoate + L-Glutamate (R01090, EC 2.6.1.42). Catalysed by branched-chain amino acid aminotransferase: CGK93_14630.
- Butanoyl-CoA <=> Crotonoyl-CoA. Butanoyl-CoA + FAD <=> FADH2 + Crotonoyl-CoA (R01175, EC 1.3.3.6). Catalysed by acyl-CoA oxidase: CGK93_12455.
- alpha-D-Glucose <=> beta-D-Glucose (R01602, EC 5.1.3.3). Catalysed by aldose 1-epimerase: CGK93_05585, CGK93_06755, CGK93_20765.
- beta-D-Glucose <=> beta-D-Glucose 6-phosphate. ATP + beta-D-Glucose <=> ADP + beta-D-Glucose 6-phosphate (R01600, EC 2.7.1.2). Catalysed by glucokinase: CGK93_04310, CGK93_07605, CGK93_08720, CGK93_20230, CGK93_22140.
- beta-D-Glucose <=> beta-D-Glucose 6-phosphate. Polyphosphate + beta-D-Glucose <=> Polyphosphate + beta-D-Glucose 6-phosphate (R02187, EC 2.7.1.63). Catalysed by polyphosphate glucokinase: CGK93_08915.
- Apo-[acyl-carrier protein] <=> Acyl-carrier protein. CoA + Apo-[acyl-carrier protein] <=> Adenosine 3',5'-bisphosphate + Acyl-carrier protein (R01625, EC 2.7.8.7). Catalysed by holo-[acyl-carrier protein] synthase: CGK93_16560.
- alpha-D-Glucose <=> alpha-D-Glucose 6-phosphate. ATP + alpha-D-Glucose <=> ADP + alpha-D-Glucose 6-phosphate (R01786, EC 2.7.1.2). Catalysed by glucokinase: CGK93_04310, CGK93_07605, CGK93_08720, CGK93_20230, CGK93_22140.
- alpha-D-Glucose <=> alpha-D-Glucose 6-phosphate. Polyphosphate + alpha-D-Glucose <=> Polyphosphate + alpha-D-Glucose 6-phosphate (R02189, EC 2.7.1.63). Catalysed by polyphosphate glucokinase: CGK93_08915.
- N-Acetylornithine <=> N-Acetyl-L-glutamate 5-semialdehyde. N-Acetylornithine + 2-Oxoglutarate <=> N-Acetyl-L-glutamate 5-semialdehyde + L-Glutamate (R02283, EC 2.6.1.11). Catalysed by acetylornithine/N-succinyldiaminopimelate aminotransferase: argD (CGK93_08455).
- Bilirubin beta-diglucuronide <=> D-Urobilinogen. Bilirubin beta-diglucuronide + 2 H2O + 3 Reduced acceptor <=> D-Urobilinogen + 2 D-Glucuronate + 3 Acceptor (R04979, EC 3.2.1.31). Catalysed by beta-glucuronidase: CGK93_10385.
- Prunasin <=> Mandelonitrile. Prunasin + H2O <=> Mandelonitrile + D-Glucose (R02558, EC 3.2.1.21). Catalysed by beta-glucosidase: CGK93_03435; beta-glucosidase: CGK93_00580, CGK93_10020, CGK93_10435, CGK93_16835.
- (R,R)-Butane-2,3-diol <=> (R)-Acetoin. (R,R)-Butane-2,3-diol + NAD+ <=> (R)-Acetoin + NADH + H+ (R02946, EC 1.1.1.4). Catalysed by (R,R)-butanediol dehydrogenase / meso-butanediol dehydrogenase / diacetyl reductase: CGK93_22340; meso-butanediol dehydrogenase / (S,S)-butanediol dehydrogenase / diacetyl reductase: CGK93_11085.
- Prunasin <=> Amygdalin. Prunasin + D-Glucose <=> Amygdalin + H2O (R02985, EC 3.2.1.21). Catalysed by beta-glucosidase: CGK93_03435; beta-glucosidase: CGK93_00580, CGK93_10020, CGK93_10435, CGK93_16835.
- (S)-3-Hydroxybutanoyl-CoA <=> Crotonoyl-CoA. (S)-3-Hydroxybutanoyl-CoA <=> Crotonoyl-CoA + H2O (R03026, EC 4.2.1.150, 4.2.1.17). Catalysed by enoyl-CoA hydratase: CGK93_02540; short-chain-enoyl-CoA hydratase: CGK93_18260.
- (S)-2-Methylbutanoyl-CoA <=> 2-Methylbut-2-enoyl-CoA. (S)-2-Methylbutanoyl-CoA + Acceptor <=> 2-Methylbut-2-enoyl-CoA + Reduced acceptor (R03172, EC 1.3.8.5). Catalysed by short-chain 2-methylacyl-CoA dehydrogenase: CGK93_07910.
- Links (S)-2-Methylbutanoyl-CoA and CoA. (S)-2-Methylbutanoyl-CoA + Enzyme N6-(dihydrolipoyl)lysine <=> CoA + [Dihydrolipoyllysine-residue (2-methylpropanoyl)transferase] S-(2-methylbutanoyl)dihydrolipoyllysine (R03174, EC 2.3.1.168). Catalysed by 2-oxoisovalerate dehydrogenase E2 component (dihydrolipoyl transacylase): CGK93_07880, CGK93_17800, CGK93_21670.
- (S,S)-Butane-2,3-diol <=> (S)-Acetoin. (S,S)-Butane-2,3-diol + NAD+ <=> (S)-Acetoin + NADH + H+ (R03707, EC 1.1.1.76). Catalysed by meso-butanediol dehydrogenase / (S,S)-butanediol dehydrogenase / diacetyl reductase: CGK93_11085.
- 5-Phosphoribosylamine <=> 5'-Phosphoribosylglycinamide. ATP + 5-Phosphoribosylamine + Glycine <=> ADP + Orthophosphate + 5'-Phosphoribosylglycinamide (R04144, EC 6.3.4.13). Catalysed by phosphoribosylamine---glycine ligase: CGK93_18970.
- 5'-Phosphoribosylglycinamide <=> 5'-Phosphoribosyl-N-formylglycinamide. 10-Formyltetrahydrofolate + 5'-Phosphoribosylglycinamide <=> Tetrahydrofolate + 5'-Phosphoribosyl-N-formylglycinamide (R04325, EC 2.1.2.2). Catalysed by phosphoribosylglycinamide formyltransferase 1: CGK93_06305.
- 5'-Phosphoribosyl-N-formylglycinamide <=> 2-(Formamido)-N1-(5'-phosphoribosyl)acetamidine. ATP + 5'-Phosphoribosyl-N-formylglycinamide + L-Glutamine + H2O <=> ADP + Orthophosphate + 2-(Formamido)-N1-(5'-phosphoribosyl)acetamidine + L-Glutamate (R04463, EC 6.3.5.3). Catalysed by phosphoribosylformylglycinamidine synthase subunit PurS: CGK93_03300; phosphoribosylformylglycinamidine synthase subunit PurQ / glutaminase: CGK93_03295; phosphoribosylformylglycinamidine synthase subunit PurL: CGK93_03290.
- 2-(Formamido)-N1-(5'-phosphoribosyl)acetamidine <=> Aminoimidazole ribotide. ATP + 2-(Formamido)-N1-(5'-phosphoribosyl)acetamidine <=> ADP + Orthophosphate + Aminoimidazole ribotide (R04208, EC 6.3.3.1). Catalysed by phosphoribosylformylglycinamidine cyclo-ligase: CGK93_19830.
- Aminoimidazole ribotide <=> 5-Carboxyamino-1-(5-phospho-D-ribosyl)imidazole. ATP + Aminoimidazole ribotide + HCO3- <=> ADP + Orthophosphate + 5-Carboxyamino-1-(5-phospho-D-ribosyl)imidazole (R07404, EC 6.3.4.18). Catalysed by 5-(carboxyamino)imidazole ribonucleotide synthase: CGK93_06885.
- 5-Carboxyamino-1-(5-phospho-D-ribosyl)imidazole <=> 1-(5-Phospho-D-ribosyl)-5-amino-4-imidazolecarboxylate (R07405, EC 5.4.99.18). Catalysed by 5-(carboxyamino)imidazole ribonucleotide mutase: purE (CGK93_06880).
- 1-(5-Phospho-D-ribosyl)-5-amino-4-imidazolecarboxylate <=> 1-(5'-Phosphoribosyl)-5-amino-4-(N-succinocarboxamide)-imidazole. ATP + 1-(5-Phospho-D-ribosyl)-5-amino-4-imidazolecarboxylate + L-Aspartate <=> ADP + Orthophosphate + 1-(5'-Phosphoribosyl)-5-amino-4-(N-succinocarboxamide)-imidazole (R04591, EC 6.3.2.6). Catalysed by phosphoribosylaminoimidazole-succinocarboxamide synthase: CGK93_18965.
- 1-(5'-Phosphoribosyl)-5-amino-4-(N-succinocarboxamide)-imidazole <=> 1-(5'-Phosphoribosyl)-5-amino-4-imidazolecarboxamide. 1-(5'-Phosphoribosyl)-5-amino-4-(N-succinocarboxamide)-imidazole <=> Fumarate + 1-(5'-Phosphoribosyl)-5-amino-4-imidazolecarboxamide (R04559, EC 4.3.2.2). Catalysed by adenylosuccinate lyase: CGK93_21705.
- 1-(5'-Phosphoribosyl)-5-amino-4-imidazolecarboxamide <=> 1-(5'-Phosphoribosyl)-5-formamido-4-imidazolecarboxamide. 10-Formyltetrahydrofolate + 1-(5'-Phosphoribosyl)-5-amino-4-imidazolecarboxamide <=> Tetrahydrofolate + 1-(5'-Phosphoribosyl)-5-formamido-4-imidazolecarboxamide (R04560, EC 2.1.2.3). Catalysed by phosphoribosylaminoimidazolecarboxamide formyltransferase / IMP cyclohydrolase: CGK93_06330.
- (2S,3S)-3-Hydroxy-2-methylbutanoyl-CoA <=> 2-Methylbut-2-enoyl-CoA. (2S,3S)-3-Hydroxy-2-methylbutanoyl-CoA <=> 2-Methylbut-2-enoyl-CoA + H2O (R04204, EC 4.2.1.17). Catalysed by enoyl-CoA hydratase: CGK93_02540.
- 2-Octaprenyl-6-methoxy-1,4-benzoquinone <=> 2-Octaprenyl-3-methyl-6-methoxy-1,4-benzoquinone. 2-Octaprenyl-6-methoxy-1,4-benzoquinone + S-Adenosyl-L-methionine <=> 2-Octaprenyl-3-methyl-6-methoxy-1,4-benzoquinone + S-Adenosyl-L-homocysteine (R04990). Catalysed by demethylmenaquinone methyltransferase / 2-methoxy-6-polyprenyl-1,4-benzoquinol methylase: CGK93_17630.
- meso-2,3-Butanediol <=> (S)-Acetoin. meso-2,3-Butanediol + NAD+ <=> (S)-Acetoin + NADH + H+ (R10504, EC 1.1.1.-). Catalysed by (R,R)-butanediol dehydrogenase / meso-butanediol dehydrogenase / diacetyl reductase: CGK93_22340.
- meso-2,3-Butanediol <=> (R)-Acetoin. meso-2,3-Butanediol + NAD+ <=> (R)-Acetoin + NADH + H+ (R10505, EC 1.1.1.-). Catalysed by meso-butanediol dehydrogenase / (S,S)-butanediol dehydrogenase / diacetyl reductase: CGK93_11085.
- Very-long-chain acyl-CoA <=> Very-long-chain alpha-carboxyacyl-CoA. ATP + Very-long-chain acyl-CoA + HCO3- <=> ADP + Orthophosphate + Very-long-chain alpha-carboxyacyl-CoA (R13256, EC 6.4.1.-). Catalysed by acetyl-CoA/propionyl-CoA/long-chain acyl-CoA carboxylase, biotin carboxylase, biotin carboxyl carrier protein: CGK93_00340, CGK93_07320.
- UDP-glucose <=> D-Glucose 1-phosphate. UTP + D-Glucose 1-phosphate <=> Diphosphate + UDP-glucose (R00289, EC 2.7.7.9). Catalysed by UTP--glucose-1-phosphate uridylyltransferase: galU (CGK93_04740), galU (CGK93_16340).
- UDP-glucose <=> Amylose. UDP-glucose + Amylose <=> UDP + Amylose (R00292, EC 2.4.1.11). Catalysed by glycogen synthase: CGK93_18160.
- D-Fructose <=> D-Fructose 6-phosphate. ATP + D-Fructose <=> ADP + D-Fructose 6-phosphate (R00760, EC 2.7.1.4). Catalysed by fructokinase: CGK93_00375, CGK93_02250, CGK93_02675, CGK93_03650.
- Sucrose <=> D-Fructose. Sucrose + H2O <=> D-Fructose + D-Glucose (R00801, EC 3.2.1.20, 3.2.1.26). Catalysed by alpha-glucosidase: CGK93_04675, CGK93_17125, CGK93_23260; beta-fructofuranosidase: CGK93_04910, CGK93_11655, CGK93_17690.
- UDP-glucose <=> alpha,alpha'-Trehalose 6-phosphate. UDP-glucose + alpha-D-Glucose 6-phosphate <=> UDP + alpha,alpha'-Trehalose 6-phosphate (R02737, EC 2.4.1.15). Catalysed by trehalose 6-phosphate synthase: CGK93_04725.
- alpha,alpha'-Trehalose 6-phosphate <=> alpha,alpha-Trehalose. alpha,alpha'-Trehalose 6-phosphate + H2O <=> alpha,alpha-Trehalose + Orthophosphate (R02778, EC 3.1.3.12). Catalysed by trehalose 6-phosphate phosphatase: otsB (CGK93_04720).
- (S)-3-Methyl-2-oxopentanoic acid + Enzyme N6-(lipoyl)lysine <=> [Dihydrolipoyllysine-residue (2-methylpropanoyl)transferase] S-(2-methylbutanoyl)dihydrolipoyllysine + CO2 (R04225, EC 1.2.4.4). Catalysed by 2-oxoisovalerate dehydrogenase E1 component subunit alpha: pdhA (CGK93_07870), CGK93_14835, pdhA (CGK93_17810), pdhA (CGK93_21680); 2-oxoisovalerate dehydrogenase E1 component subunit beta: CGK93_07875, CGK93_14840, CGK93_17805, CGK93_21675.
- Prephytoene diphosphate <=> all-trans-Phytoene + Diphosphate (R07270, EC 2.5.1.32). Catalysed by 15-cis-phytoene synthase: CGK93_01860.
- Enzyme N6-(dihydrolipoyl)lysine + NAD+ <=> Enzyme N6-(lipoyl)lysine + NADH + H+ (R07618, EC 1.8.1.4). Catalysed by dihydrolipoyl dehydrogenase: lpdA.

[Modules complete in this genome]
- Valine/isoleucine biosynthesis, pyruvate => valine / 2-oxobutanoate => isoleucine (M00019)
- Cysteine biosynthesis, serine => cysteine (M00021)
- Shikimate pathway, phosphoenolpyruvate + erythrose-4P => chorismate (M00022)
- C10-C20 isoprenoid biosynthesis, bacteria (M00364)
- C10-C20 isoprenoid biosynthesis, archaea (M00365)
- Histidine biosynthesis, PRPP => histidine (M00026)
- Threonine biosynthesis, aspartate => homoserine => threonine (M00018)
- Leucine biosynthesis, 2-oxoisovalerate => 2-oxoisocaproate (M00432)
- Siroheme biosynthesis, glutamyl-tRNA => siroheme (M00846)
- dTDP-L-Rha biosynthesis, Glc-1P => dTDP-L-Rha (M00793)
